Methane metabolism in Streptococcus suis SS12
Subsystem of Path2Models BMID000000142296, a genome-scale metabolic model of Streptococcus suis SS12. It holds 17 reactions and 23 genes.
The model assigns no subsystems; reactions are grouped by the KEGG pathway of their KEGG reaction, so a group may be only a fragment of its pathway. Arrows are two-way because the pipeline did not curate directions.

1. D-fructose-1,6-bisphosphate D-glyceraldehyde-3-phosphate-lyase (glycerone-phosphate-forming) (MNXR2184_i), EC 4.1.2.13
   D-fructofuranose 1,6-bisphosphate(4-) ⇌ D-glyceraldehyde 3-phosphate + glycerone phosphate  (intracellular)
   Genes: SSU12_0318

2. ATP:glycerone phosphotransferase (MNXR1537_i), EC 2.7.1.29
   H(+) + ADP + glycerone phosphate ⇌ ATP + glycerone  (intracellular)
   Genes: SSU12_1891 or SSU12_1893 or SSU12_1894

3. ATP:D-fructose-6-phosphate 1-phosphotransferase (MNXR39694_i), EC 2.7.1.11
   H(+) + D-fructofuranose 1,6-bisphosphate(4-) + ADP ⇌ ATP + beta-D-fructofuranose 6-phosphate(2-)  (intracellular)
   Genes: SSU12_0502

4. D-Fructose-1,6-bisphosphate 1-phosphohydrolase (MNXR39683_i), EC 3.1.3.11
   H2O + D-fructofuranose 1,6-bisphosphate(4-) ⇌ beta-D-fructofuranose 6-phosphate(2-) + phosphate  (intracellular)
   Genes: SSU12_0502

5. 3-Phosphoserine:2-oxoglutarate aminotransferase (MNXR32268_i), EC 2.6.1.52
   2-oxoglutarate + O-phospho-L-serine ⇌ 3-phospho-hydroxypyruvate + L-glutamate  (intracellular)
   Genes: SSU12_0620

6. 3-Phospho-D-glycerate:NAD+ 2-oxidoreductase (MNXR4184_i), EC 1.1.1.95
   H(+) + NADH(2-) + 3-phospho-hydroxypyruvate ⇌ 3-phospho-D-glycerate + NAD(+)  (intracellular)
   Genes: SSU12_0622

7. 2-Phospho-D-glycerate 2,3-phosphomutase (MNXR4195_i), EC 5.4.2.1, 5.4.2.4
   3-phospho-D-glycerate ⇌ 2-phospho-D-glycerate  (intracellular)
   Genes: SSU12_0281 or SSU12_0479 or SSU12_1587

8. 2-phospho-D-glycerate hydro-lyase (phosphoenolpyruvate-forming) (MNXR1898_i), EC 4.2.1.11
   H2O + phosphoenolpyruvate ⇌ 2-phospho-D-glycerate  (intracellular)
   Genes: SSU12_1387

9. O-phospho-L-serine phosphohydrolase (MNXR4486_i), EC 3.1.3.2, 3.1.3.26, 3.1.3.3, 3.1.3.8
   H2O + O-phospho-L-serine ⇌ L-serine + phosphate  (intracellular)
   Genes: SSU12_1394

10. 5,10-Methylenetetrahydrofolate:glycine hydroxymethyltransferase (MNXR2619_i), EC 2.1.2.1
   (6R)-5,10-methylenetetrahydrofolate + H2O + glycine ⇌ L-serine + (6S)-5,6,7,8-tetrahydrofolate  (intracellular)
   Genes: SSU12_0794

11. 5,10-methylenetetrahydromethanopterin:glycine hydroxymethyltransferase (MNXR18595_i), EC 2.1.2.-, 2.1.2.1
   H2O + glycine + 5,10-methylenetetrahydromethanopterin(3-) ⇌ L-serine + 5,6,7,8-tetrahydromethanopterin(3-)  (intracellular)
   Genes: SSU12_0794

12. L-Serine:glyoxylate aminotransferase (MNXR5465_i), EC 2.6.1.45
   L-serine + glyoxylate ⇌ glycine + 3-hydroxypyruvate  (intracellular)
   Genes: SSU12_0794

13. acetyl-CoA:phosphate acetyltransferase (MNXR4502_i), EC 2.3.1.8
   CoA + acetyl phosphate(2-) ⇌ acetyl-CoA(4-) + phosphate  (intracellular)
   Genes: SSU12_0977

14. pyruvate:ferredoxin 2-oxidoreductase (CoA-acetylating) (MNXR56605_i), EC 1.2.7.-, 1.2.7.1
   H(+) + CO(2) + reduced ferredoxin + acetyl-CoA(4-) ⇌ CoA + oxidized ferredoxin + pyruvate  (intracellular)
   Genes: SSU12_0194 or SSU12_0664 or SSU12_1775 or SSU12_1776 or SSU12_1777 or SSU12_1778

15. ATP:pyruvate,water phosphotransferase (MNXR4414_i), EC 2.7.9.2
   H2O + pyruvate + ATP ⇌ 2 H(+) + AMP + phosphoenolpyruvate + phosphate  (intracellular)
   Genes: SSU12_0503

16. phosphate:oxaloacetate carboxy-lyase (adding phosphate;phosphoenolpyruvate-forming) (MNXR4381_i), EC 4.1.1.31
   H(+) + oxaloacetate + phosphate ⇌ CO(2) + H2O + phosphoenolpyruvate  (intracellular)
   Genes: SSU12_0487

17. ATP:acetate phosphotransferase (MNXR390_i), EC 2.7.2.1, 2.7.2.15
   acetyl phosphate(2-) + ADP ⇌ acetate + ATP  (intracellular)
   Genes: SSU12_0134